Reactions with no subsystem in Sinorhizobium meliloti 1021 (part 3 of 5)
Subsystem of Sinorhizobium meliloti 1021 SEED model (ModelSEED/ProjectNotebooks), a genome-scale metabolic model of Sinorhizobium meliloti 1021. It holds 752 reactions and 549 genes.

reaction | equation | compartment | EC | gene rule | PMID
4-methyl-pentanoyl-ACP:malonyl-[acyl-carrier-protein] C-acyltransferase (decarboxylating) | H+ + Malonyl-acyl-carrierprotein- + 4-methyl-pentanoyl-ACP => CO2 + ACP + 6-methyl-3-oxo-heptanoyl-ACP | cytosol | 2.3.1.0 | (peg.2438 and peg.2517) or (peg.2517 and peg.3233) or (peg.2517 and peg.466) | -
6-methyl-3-oxo-heptanoyl-ACP:NADP+ oxidoreductase | NADPH + H+ + 6-methyl-3-oxo-heptanoyl-ACP <=> NADP + 6-methyl-3-hydroxy-heptanoyl-ACP | cytosol | 1.1.1.0 | (peg.1656) or (peg.2436) or (peg.4590) or (peg.467) or (peg.765) | -
6-methyl-3-hydroxy-heptanoyl-ACP hydro-lyase | 6-methyl-3-hydroxy-heptanoyl-ACP <=> H2O + 6-methyl-trans-hept-2-enoyl-ACP | cytosol | 4.2.1.0 | peg.2798 | -
6-methyl-trans-hept-2-enoyl-ACP:NAD+ oxidoreductase (A-specific) | NADH + H+ + 6-methyl-trans-hept-2-enoyl-ACP => NAD + 6-methyl-heptanoyl-ACP | cytosol | 1.3.1.0 | (peg.1540) or (peg.2192) | -
6-methyl-heptanoyl-ACP:malonyl-[acyl-carrier-protein] C-acyltransferase (decarboxylating) | H+ + Malonyl-acyl-carrierprotein- + 6-methyl-heptanoyl-ACP => CO2 + ACP + 8-methyl-3-oxo-nonanoyl-ACP | cytosol | 2.3.1.0 | (peg.2438 and peg.2517) or (peg.2517 and peg.3233) or (peg.2517 and peg.466) | -
8-methyl-3-oxo-nonanoyl-ACP:NADP+ oxidoreductase | NADPH + H+ + 8-methyl-3-oxo-nonanoyl-ACP <=> NADP + 8-methyl-3-hydroxy-nonanoyl-ACP | cytosol | 1.1.1.0 | (peg.1656) or (peg.2436) or (peg.4590) or (peg.467) or (peg.765) | -
8-methyl-3-hydroxy-nonanoyl-ACP hydro-lyase | 8-methyl-3-hydroxy-nonanoyl-ACP <=> H2O + 8-methyl-trans-non-2-enoyl-ACP | cytosol | 4.2.1.0 | peg.2798 | -
8-methyl-trans-non-2-enoyl-ACP:NAD+ oxidoreductase (A-specific) | NADH + H+ + 8-methyl-trans-non-2-enoyl-ACP => NAD + 8-methyl-nonanoyl-ACP | cytosol | 1.3.1.0 | (peg.1540) or (peg.2192) | -
8-methyl-nonanoyl-ACP:malonyl-[acyl-carrier-protein] C-acyltransferase (decarboxylating) | H+ + Malonyl-acyl-carrierprotein- + 8-methyl-nonanoyl-ACP => CO2 + ACP + 10-methyl-3-oxo-undecanoyl-ACP | cytosol | 2.3.1.0 | (peg.2438 and peg.2517) or (peg.2517 and peg.3233) or (peg.2517 and peg.466) | -
10-methyl-3-oxo-undecanoyl-ACP:NADP+ oxidoreductase | NADPH + H+ + 10-methyl-3-oxo-undecanoyl-ACP <=> NADP + 10-methyl-3-hydroxy-undecanoyl-ACP | cytosol | 1.1.1.0 | (peg.1656) or (peg.2436) or (peg.4590) or (peg.467) or (peg.765) | -
10-methyl-3-hydroxy-undecanoyl-ACP hydro-lyase | 10-methyl-3-hydroxy-undecanoyl-ACP <=> H2O + 10-methyl-trans-undec-2-enoyl-ACP | cytosol | 4.2.1.0 | peg.2798 | -
10-methyl-trans-undec-2-enoyl-ACP:NAD+ oxidoreductase (A-specific) | NADH + H+ + 10-methyl-trans-undec-2-enoyl-ACP => NAD + 10-methyl-undecanoyl-ACP | cytosol | 1.3.1.0 | (peg.1540) or (peg.2192) | -
10-methyl-undecanoyl-ACP:malonyl-[acyl-carrier-protein] C-acyltransferase (decarboxylating) | H+ + Malonyl-acyl-carrierprotein- + 10-methyl-undecanoyl-ACP => CO2 + ACP + 12-methyl-3-oxo-tridecanoyl-ACP | cytosol | 2.3.1.0 | (peg.2438 and peg.2517) or (peg.2517 and peg.3233) or (peg.2517 and peg.466) | -
12-methyl-3-oxo-tridecanoyl-ACP:NADP+ oxidoreductase | NADPH + H+ + 12-methyl-3-oxo-tridecanoyl-ACP <=> NADP + 12-methyl-3-hydroxy-tridecanoyl-ACP | cytosol | 1.1.1.0 | (peg.1656) or (peg.2436) or (peg.4590) or (peg.467) or (peg.765) | -
12-methyl-3-hydroxy-tridecanoyl-ACP hydro-lyase | 12-methyl-3-hydroxy-tridecanoyl-ACP <=> H2O + 12-methyl-trans-tridec-2-enoyl-ACP | cytosol | 4.2.1.0 | peg.2798 | -
12-methyl-trans-tridec-2-enoyl-ACP:NADP+ oxidoreductase (A-specific) | NADPH + H+ + 12-methyl-trans-tridec-2-enoyl-ACP => NADP + 12-methyl-tridecanoyl-ACP | cytosol | 1.3.1.0 | peg.5110 | -
12-methyl-tridecanoyl-ACP:malonyl-[acyl-carrier-protein] C-acyltransferase (decarboxylating) | H+ + Malonyl-acyl-carrierprotein- + 12-methyl-tridecanoyl-ACP => CO2 + ACP + 14-methyl-3-oxo-pentadecanoyl-ACP | cytosol | 2.3.1.0 | (peg.2438 and peg.2517) or (peg.2517 and peg.3233) or (peg.2517 and peg.466) | -
14-methyl-3-oxo-pentadecanoyl-ACP:NADP+ oxidoreductase | NADPH + H+ + 14-methyl-3-oxo-pentadecanoyl-ACP <=> NADP + 14-methyl-3-hydroxy-pentadecanoyl-ACP | cytosol | 1.1.1.0 | (peg.1656) or (peg.2436) or (peg.4590) or (peg.467) or (peg.765) | -
14-methyl-3-hydroxy-pentadecanoyl-ACP hydro-lyase | 14-methyl-3-hydroxy-pentadecanoyl-ACP <=> H2O + 14-methyl-trans-pentadec-2-enoyl-ACP | cytosol | 4.2.1.0 | peg.2798 | -
14-methyl-trans-pentadec-2-enoyl-ACP:NADP+ oxidoreductase (A-specific) | NADPH + H+ + 14-methyl-trans-pentadec-2-enoyl-ACP => NADP + 14-methyl-pentadecanoyl-ACP | cytosol | 1.3.1.0 | peg.5110 | -
14-methyl-trans-pentadec-2-enoyl-ACP:NAD+ oxidoreductase (A-specific) | NADH + H+ + 14-methyl-trans-pentadec-2-enoyl-ACP => NAD + 14-methyl-pentadecanoyl-ACP | cytosol | 1.3.1.0 | (peg.1540) or (peg.2192) | -
12-methyl-trans-tridec-2-enoyl-ACP:NAD+ oxidoreductase (A-specific) | NADH + H+ + 12-methyl-trans-tridec-2-enoyl-ACP => NAD + 12-methyl-tridecanoyl-ACP | cytosol | 1.3.1.0 | (peg.1540) or (peg.2192) | -
10-methyl-trans-undec-2-enoyl-ACP:NADP+ oxidoreductase (A-specific) | NADPH + H+ + 10-methyl-trans-undec-2-enoyl-ACP => NADP + 10-methyl-undecanoyl-ACP | cytosol | 1.3.1.0 | peg.5110 | -
8-methyl-trans-non-2-enoyl-ACP:NADP+ oxidoreductase (A-specific) | NADPH + H+ + 8-methyl-trans-non-2-enoyl-ACP => NADP + 8-methyl-nonanoyl-ACP | cytosol | 1.3.1.0 | peg.5110 | -
6-methyl-trans-hept-2-enoyl-ACP:NADP+ oxidoreductase (A-specific) | NADPH + H+ + 6-methyl-trans-hept-2-enoyl-ACP => NADP + 6-methyl-heptanoyl-ACP | cytosol | 1.3.1.0 | peg.5110 | -
4-methyl-trans-pent-2-enoyl-ACP:NAD+ oxidoreductase (A-specific) | NADH + H+ + 4-methyl-trans-pent-2-enoyl-ACP => NAD + 4-methyl-pentanoyl-ACP | cytosol | 1.3.1.0 | (peg.1540) or (peg.2192) | -
D-Glucose-ABC transport | H2O [cytosol] + ATP [cytosol] + D-Glucose [extracellular] => ADP [cytosol] + Phosphate [cytosol] + D-Glucose [cytosol] + H+ [cytosol] | several | 7.5.2.- | peg.4358 | -
xylose isomerase | D-Glucose <=> D-Fructose | cytosol | 5.3.1.5 | peg.4188 | -
D-fructose transport in via proton symport | H+ [extracellular] + D-Fructose [extracellular] <=> H+ [cytosol] + D-Fructose [cytosol] | several | - | BIOLOG GAP FILLING | -
glucose/mannose:H+ permease | D-Glucose [extracellular] + H+ [cytosol] + D-Mannose [cytosol] <=> D-Glucose [cytosol] + H+ [extracellular] + D-Mannose [extracellular] | several | - | BIOLOG GAP FILLING | -
FACOAL170(ISO) | ATP + CoA + H+ + fa11 => PPi + AMP + fa11coa | cytosol | 6.2.1.3 | (peg.1778) or (peg.2455) | -
Ammonia transport via diffusion | NH3 [extracellular] <=> NH3 [cytosol] | several | - | peg.4484 | -
Heme O synthase | H2O + Heme + Farnesyldiphosphate <=> PPi + hemeO | cytosol | 2.5.1.- | peg.2200 | -
L-Arabinose-ABC transport | H2O [cytosol] + ATP [cytosol] + L-Arabinose [extracellular] => ADP [cytosol] + Phosphate [cytosol] + H+ [cytosol] + L-Arabinose [cytosol] | several | - | (peg.4358) or (peg.5125) | -
alpha-N-arabinofuranosidase | 2 H2O + Arabinan <=> 3 L-Arabinose | cytosol | 3.2.1.55 | peg.5681 | -
Dipeptide transport via ABC system (met-ala) | H2O [cytosol] + ATP [cytosol] + met-L-ala-L [extracellular] => ADP [cytosol] + Phosphate [cytosol] + H+ [cytosol] + met-L-ala-L [cytosol] | several | 3.A.1.5.- | (peg.2025) or (peg.2026) or (peg.2027 and peg.2028) or (peg.2029) or (peg.3705 and peg.3706 and peg.3707) or (peg.5496) or (peg.5497) or (peg.5498 and peg.5499) | -
L-Valine-ABC transport | H2O [cytosol] + ATP [cytosol] + L-Valine [extracellular] => ADP [cytosol] + Phosphate [cytosol] + H+ [cytosol] + L-Valine [cytosol] | several | 3.6.3.22 | (peg.2217) or (peg.3776 and peg.3777 and peg.3778 and peg.3779) | -
Sarcosine:oxygen oxidoreductase (demethylating) | H2O + O2 + Sarcosine => H2O2 + Glycine + Formaldehyde | cytosol | 1.5.3.1 | (peg.1379 and peg.3815) or (peg.1379 and peg.4147 and peg.4149) | -
Dipeptide transport via ABC system (ala-leu) | H2O [cytosol] + ATP [cytosol] + Ala-Leu [extracellular] => ADP [cytosol] + Phosphate [cytosol] + H+ [cytosol] + Ala-Leu [cytosol] | several | 3.6.3.23, 3.A.1.5.- | (peg.2025) or (peg.2026) or (peg.2027 and peg.2028) or (peg.2029) or (peg.3705 and peg.3706 and peg.3707) or (peg.5496) or (peg.5497) or (peg.5498 and peg.5499) | -
Deoxyribose transport via ABC system | H2O [cytosol] + ATP [cytosol] + Thyminose [extracellular] => ADP [cytosol] + Phosphate [cytosol] + H+ [cytosol] + Thyminose [cytosol] | several | 3.6.3.17 | (peg.4937 and peg.4973 and peg.5120) or (peg.4937 and peg.4973 and peg.5124) or (peg.4970 and peg.4973 and peg.5120) or (peg.4970 and peg.4973 and peg.5124) | -
Betaine-ABC transport | H2O [cytosol] + ATP [cytosol] + BET [extracellular] => ADP [cytosol] + Phosphate [cytosol] + H+ [cytosol] + BET [cytosol] | several | 3.A.1.12.- | (peg.3259) or (peg.3693 and peg.3694 and peg.3695) or (peg.800) | -
magnesium transport in/out via permease (no H+) | Mg [extracellular] => Mg [cytosol] | several | 1.A.35.-.- | (peg.1613) or (peg.2125) | -
2,3-Dihydroxy-3-methylbutanoate:NADP+ oxidoreductase (isomerizing) | NADPH + H+ + ALCTT <=> NADP + 2,3-Dihydroxy-isovalerate | cytosol | 1.1.1.86 | peg.3362 | -
Gly-Cys ABC transporters | H2O [cytosol] + ATP [cytosol] + Gly-Cys [extracellular] => ADP [cytosol] + Phosphate [cytosol] + Gly-Cys [cytosol] | several | 3.A.1.5.- | (peg.2025) or (peg.2026) or (peg.2027 and peg.2028) or (peg.2029) or (peg.3705 and peg.3706 and peg.3707) or (peg.5496) or (peg.5497) or (peg.5498 and peg.5499) | -
NAD(P) transhydrogenase | NADH [cytosol] + NADP [cytosol] + 2 H+ [extracellular] <=> NAD [cytosol] + NADPH [cytosol] + 2 H+ [cytosol] | several | 1.6.1.1 | (peg.3023) or (peg.4154 and peg.4155 and peg.4156) | -
L-methionine R-oxide transport via ABC system | H2O [cytosol] + ATP [cytosol] + L-methionine R-oxide [extracellular] => ADP [cytosol] + Phosphate [cytosol] + H+ [cytosol] + L-methionine R-oxide [cytosol] | several | - | peg.4182 and peg.4183 and peg.4184 | -
L-Leucine-ABC transport | H2O [cytosol] + ATP [cytosol] + L-Leucine [extracellular] => ADP [cytosol] + Phosphate [cytosol] + H+ [cytosol] + L-Leucine [cytosol] | several | 3.6.3.22 | (peg.2217) or (peg.3774 and peg.3776 and peg.3777 and peg.3778 and peg.3779) | -
Hypoxanthine ion-coupled transport | H+ [extracellular] + HYXN [extracellular] <=> H+ [cytosol] + HYXN [cytosol] | several | - | (peg.5420) or (peg.943) | -
Xanthine:NAD+ oxidoreductase | H2O + NAD + HYXN <=> NADH + H+ + XAN | cytosol | 1.17.1.4 | (peg.1115) or (peg.1116) or (peg.1271) or (peg.1272 and peg.1273) or (peg.5016) or (peg.5017) or (peg.5018) or (peg.5425) or (peg.5426) or (peg.5548) or (peg.5549) or (peg.5551) or (peg.5631) or (peg.5632) or (peg.5633) or (peg.5772) or (peg.5773) | -
xanthine:NAD+ oxidoreductase | H2O + NAD + XAN <=> NADH + H+ + Urate | cytosol | 1.17.1.4 | (peg.1115 and peg.1116 and peg.1271) or (peg.1115 and peg.1116 and peg.5018) or (peg.1115 and peg.1116 and peg.5548) or (peg.1115 and peg.1116 and peg.5633) or (peg.1116 and peg.1271 and peg.1272 and peg.1273) or (peg.1116 and peg.1271 and peg.5016) or (peg.1116 and peg.1271 and peg.5426) or (peg.1116 and peg.1271 and peg.5551) or (peg.1116 and peg.1271 and peg.5631) or (peg.1116 and peg.1271 and peg.5773) or (peg.1116 and peg.1272 and peg.1273 and peg.5018) or (peg.1116 and peg.1272 and peg.1273 and peg.5548) or (peg.1116 and peg.1272 and peg.1273 and peg.5633) or (peg.1116 and peg.5016 and peg.5018) or (peg.1116 and peg.5016 and peg.5548) or (peg.1116 and peg.5016 and peg.5633) or (peg.1116 and peg.5018 and peg.5426) or (peg.1116 and peg.5018 and peg.5551) or (peg.1116 and peg.5018 and peg.5631) or (peg.1116 and peg.5018 and peg.5773) or (peg.1116 and peg.5426 and peg.5548) or (peg.1116 and peg.5426 and peg.5633) or (peg.1116 and peg.5548 and peg.5551) or (peg.1116 and peg.5548 and peg.5631) or (peg.1116 and peg.5548 and peg.5773) or (peg.1116 and peg.5551 and peg.5633) or (peg.1116 and peg.5631 and peg.5633) or (peg.1116 and peg.5633 and peg.5773) or (peg.1272 and peg.1273) or (peg.5017) or (peg.5425) or (peg.5549) or (peg.5632) or (peg.5772) | -
Xanthine ion-coupled transport | H+ [extracellular] + XAN [extracellular] <=> H+ [cytosol] + XAN [cytosol] | several | 2.A.40.-.- | BIOLOG GAP FILLING | -
rxn03906 | NADH + O2 + 2 H+ + 1-Hydroxy-2-naphthoate => H2O + NAD + CO2 + 1,2-Naphthalenediol | cytosol | 1.14.13.1 | peg.2774 | -
NCAIR synthetase and NCAIR mutase | ATP + H2CO3 + AIR => ADP + Phosphate + H+ + 5'-Phosphoribosyl-4-carboxy-5-aminoimidazole | cytosol | - | peg.4079 and peg.4080 | -
ATP synthase (four protons for one ATP) | ADP [cytosol] + Phosphate [cytosol] + 4 H+ [extracellular] <=> H2O [cytosol] + ATP [cytosol] + 3 H+ [cytosol] | several | 3.6.3.14 | peg.2128 and peg.2129 and peg.2130 and peg.2132 and peg.4327 and peg.4328 and peg.4329 and peg.4330 and peg.4331 | -
NG,NG-Dimethyl-L-arginine dimethylamidohydrolase | H2O + NG,NG-Dimethyl-L-arginine => Citrulline + (CH3)2NH | cytosol | 3.5.3.18 | peg.5443 | -
L-Citrulline transport in via proton symport | H+ [extracellular] + Citrulline [extracellular] <=> H+ [cytosol] + Citrulline [cytosol] | several | - | BIOLOG GAP FILLING | -
salicylate,NADH:oxygen oxidoreductase | NADH + O2 + 2 H+ + 4-Hydroxymethylsalicylate => H2O + NAD + CO2 + 4-Hydroxymethylcatechol | cytosol | 1.14.13.1 | peg.2774 | -
Imidazole acetaldehyde:NAD+ oxidoreductase | H2O + NAD + Imidazole acetaldehyde <=> NADH + 2 H+ + 4-Imidazoleacetate | cytosol | 1.2.1.3 | (peg.1015) or (peg.3645) or (peg.431) | -
nitric oxide, NADPH2:oxygen oxidoreductase | NADPH + 2 O2 + 2 NO <=> NADP + H+ + 2 Nitrate | cytosol | 1.14.12.17 | peg.649 | -
nitric oxide, NAD(P)H2:oxygen oxidoreductase | NADH + 2 O2 + 2 NO <=> NAD + H+ + 2 Nitrate | cytosol | 1.14.12.17 | peg.649 | -
nitrate transport in via proton symport | H+ [extracellular] + Nitrate [extracellular] <=> H+ [cytosol] + Nitrate [cytosol] | several | - | peg.5057 | -
rxn00574 | 2 H+ + Nitrate => H2O + Nitrite | cytosol | - | none (spontaneous) | -
Potassium ABC transporter | H2O [cytosol] + ATP [cytosol] + K+ [extracellular] => ADP [cytosol] + Phosphate [cytosol] + H+ [cytosol] + K+ [cytosol] | several | 3.6.3.10, 3.6.3.12, 7.2.2.d | (peg.1253 and peg.1254) or (peg.1255) | -
FMNH2:NADP+ oxidoreductase | NADPH + FMN + H+ => NADP + flavin_mononucleotide reduced_C17H22N4O9P | cytosol | 1.5.1.29 | peg.6120 | -
methanesulfonate transport via ABC system | H2O [cytosol] + ATP [cytosol] + methanesulfonate [extracellular] => ADP [cytosol] + Phosphate [cytosol] + H+ [cytosol] + methanesulfonate [cytosol] | several | - | peg.6116 | -
Orthophosphate-ABC transport | H2O [cytosol] + ATP [cytosol] + Phosphate [extracellular] <=> ADP [cytosol] + 2 Phosphate [cytosol] + H+ [cytosol] | several | 3.6.3.27, 3.A.1.7.-, 7.3.2.1 | (peg.1803 and peg.1804 and peg.1807) or (peg.1803 and peg.1805 and peg.1807) | -
3-Oxooctodecanoyl-ACP:malonyl-[acyl-carrier-protein] C-acyltransferase (decarboxylating) | H+ + hexadecanoyl-acp + Malonyl-acyl-carrierprotein- => CO2 + ACP + 3-Oxooctodecanoyl-ACP | cytosol | 2.3.1.0 | (peg.2438 and peg.2517) or (peg.2517 and peg.3233) or (peg.2517 and peg.466) | -
3-Hydroxyoctodecanoyl-ACP:NADP+ oxidoreductase | NADPH + H+ + 3-Oxooctodecanoyl-ACP <=> NADP + 3-Hydroxyoctodecanoyl-ACP | cytosol | 1.1.1.0 | (peg.1656) or (peg.2436) or (peg.4590) or (peg.467) or (peg.765) | -
trans-Octodec-2-enoyl-ACP hydro-lyase | 3-Hydroxyoctodecanoyl-ACP <=> H2O + trans-Octodec-2-enoyl-ACP | cytosol | 4.2.1.0 | peg.2798 | -
Octodecanoyl-ACP:NADP+ oxidoreductase (A-specific) | NADPH + H+ + trans-Octodec-2-enoyl-ACP => NADP + Octodecanoyl-ACP | cytosol | 1.3.1.0 | peg.5110 | -
trans-Octodec-2-enoyl-ACP:NAD+ oxidoreductase (A-specific) | NADH + H+ + trans-Octodec-2-enoyl-ACP => NAD + Octodecanoyl-ACP | cytosol | 1.3.1.0 | (peg.1540) or (peg.2192) | -
(S)-3-Hydroxytetradecanoyl-CoA hydro-lyase | (S)-3-Hydroxytetradecanoyl-CoA <=> H2O + (2E)-Tetradecenoyl-CoA | cytosol | 4.2.1.17 | (peg.2170) or (peg.3575) | -
acyl-CoA dehydrogenase (tetradecanoyl-CoA) | NADH + H+ + (2E)-Tetradecenoyl-CoA => NAD + Myristoyl-CoA | cytosol | 1.3.99.3 | (peg.3545) or (peg.766) | -
Gly-Try ABC transporters | H2O [cytosol] + ATP [cytosol] + Gly-Tyr [extracellular] => ADP [cytosol] + Phosphate [cytosol] + Gly-Tyr [cytosol] | several | 3.A.1.5.- | (peg.2025) or (peg.2026) or (peg.2027 and peg.2028) or (peg.2029) or (peg.3705 and peg.3706 and peg.3707) or (peg.5496) or (peg.5497) or (peg.5498 and peg.5499) | -
Sulfate-ABC transport | H2O [cytosol] + ATP [cytosol] + Sulfate [extracellular] => ADP [cytosol] + Phosphate [cytosol] + Sulfate [cytosol] + H+ [cytosol] | several | 3.6.3.25 | (peg.1129 and peg.5345 and peg.5346 and peg.5347) or (peg.5344 and peg.5345 and peg.5346 and peg.5347) | -
sulfate transport in via proton symport | Sulfate [extracellular] + H+ [extracellular] <=> Sulfate [cytosol] + H+ [cytosol] | several | 2.A.53.-.- | (peg.3091) or (peg.4705) | -
Sulfate adenyltransferase | H2O + ATP + GTP + Sulfate <=> Phosphate + PPi + GDP + APS | cytosol | 2.7.7.4 | peg.2237 | -
NADH dehydrogenase (ubiquinone-8 & 3.5 protons) | NADH [cytosol] + 4.5 H+ [cytosol] + Ubiquinone-8 [cytosol] <=> NAD [cytosol] + 3.5 H+ [extracellular] + Ubiquinol-8 [cytosol] | several | 1.6.5.3 | (peg.2286 and peg.2564 and peg.2566 and peg.2573) or (peg.2286 and peg.2564 and peg.2573 and peg.828) or (peg.2286 and peg.2566 and peg.2573 and peg.829) or (peg.2286 and peg.2573 and peg.828 and peg.829) or (peg.2564 and peg.2566 and peg.2567 and peg.2568 and peg.2569 and peg.2570 and peg.2571 and peg.2572 and peg.2573) or (peg.2564 and peg.2566 and peg.2573 and peg.825 and peg.826) or (peg.2564 and peg.2566 and peg.2573 and peg.836) or (peg.2564 and peg.2566 and peg.2573 and peg.839) or (peg.2564 and peg.2566 and peg.2573 and peg.840 and peg.841) or (peg.2564 and peg.2567 and peg.2568 and peg.2569 and peg.2570 and peg.2571 and peg.2572 and peg.2573 and peg.828) or (peg.2564 and peg.2573 and peg.825 and peg.826 and peg.828) or (peg.2564 and peg.2573 and peg.828 and peg.836) or (peg.2564 and peg.2573 and peg.828 and peg.839) or (peg.2564 and peg.2573 and peg.828 and peg.840 and peg.841) or (peg.2566 and peg.2567 and peg.2568 and peg.2569 and peg.2570 and peg.2571 and peg.2572 and peg.2573 and peg.829) or (peg.2566 and peg.2573 and peg.825 and peg.826 and peg.829) or (peg.2566 and peg.2573 and peg.829 and peg.836) or (peg.2566 and peg.2573 and peg.829 and peg.839) or (peg.2566 and peg.2573 and peg.829 and peg.840 and peg.841) or (peg.2567 and peg.2568 and peg.2569 and peg.2570 and peg.2571 and peg.2572 and peg.2573 and peg.828 and peg.829) or (peg.2573 and peg.825 and peg.826 and peg.828 and peg.829) or (peg.2573 and peg.828 and peg.829 and peg.836) or (peg.2573 and peg.828 and peg.829 and peg.839) or (peg.2573 and peg.828 and peg.829 and peg.840 and peg.841) | -
FACOAL140(ISO) | ATP + CoA + H+ + fa1 => PPi + AMP + fa1coa | cytosol | 6.2.1.3 | (peg.1778) or (peg.2455) | -
3-phenylpropionate transport via proton symport, reversible | H+ [extracellular] + Phenylpropanoate [extracellular] <=> H+ [cytosol] + Phenylpropanoate [cytosol] | several | - | peg.3129 | -
D-glucarate hydro-lyase | D-Glucarate => H2O + 2-Dehydro-3-deoxy-D-glucarate | cytosol | 4.2.1.40 | peg.25 | -
Isethionate transport via ABC system | H2O [cytosol] + ATP [cytosol] + Isethionate [extracellular] => ADP [cytosol] + Phosphate [cytosol] + H+ [cytosol] + Isethionate [cytosol] | several | - | peg.6116 | -
3-Phospho-D-glyceroyl phosphate phosphohydrolase | H2O + 1,3-Bisphospho-D-glycerate => Phosphate + 2 H+ + 3-Phosphoglycerate | cytosol | 3.6.1.7 | peg.6137 | -
3-Phospho-D-glycerate transport in/out via proton symport | H+ [extracellular] + 3-Phosphoglycerate [extracellular] <=> H+ [cytosol] + 3-Phosphoglycerate [cytosol] | several | - | BIOLOG GAP FILLING | -
Biotin ABC transporter | H2O [cytosol] + ATP [cytosol] + BIOT [extracellular] => ADP [cytosol] + Phosphate [cytosol] + H+ [cytosol] + BIOT [cytosol] | several | - | peg.2182 | -
NADH dehydrogenase (ubiquinone-8 ) | NADH + H+ + Ubiquinone-8 => NAD + Ubiquinol-8 | cytosol | 1.6.5.3 | (peg.3373) or (peg.5790) | -
Dipeptide transport via ABC system (gly-glu) | H2O [cytosol] + ATP [cytosol] + gly-glu-L [extracellular] => ADP [cytosol] + Phosphate [cytosol] + H+ [cytosol] + gly-glu-L [cytosol] | several | - | (peg.2025) or (peg.2026) or (peg.2027 and peg.2028) or (peg.2029) or (peg.3705 and peg.3706 and peg.3707) or (peg.5496) or (peg.5497) or (peg.5498 and peg.5499) | -
Spermidine-ABC transport | H2O [cytosol] + ATP [cytosol] + Spermidine [extracellular] => ADP [cytosol] + Phosphate [cytosol] + H+ [cytosol] + Spermidine [cytosol] | several | 3.6.3.31 | (peg.2008 and peg.2009 and peg.2010 and peg.2011 and peg.3537 and peg.3538 and peg.3539 and peg.3540) or (peg.2008 and peg.2009 and peg.2010 and peg.2011 and peg.3558 and peg.3559 and peg.3560 and peg.3561) or (peg.2008 and peg.2009 and peg.2010 and peg.2011 and peg.4906) or (peg.2008 and peg.2009 and peg.2010 and peg.2011 and peg.4907) or (peg.2008 and peg.2009 and peg.2010 and peg.2011 and peg.4908) or (peg.2008 and peg.2009 and peg.2010 and peg.2011 and peg.4909) or (peg.2008 and peg.2009 and peg.2010 and peg.2011 and peg.5412) or (peg.2008 and peg.2009 and peg.2010 and peg.2011 and peg.5413 and peg.5414 and peg.5415) or (peg.2008 and peg.2009 and peg.3537 and peg.3538 and peg.3539 and peg.3540 and peg.5002) or (peg.2008 and peg.2009 and peg.3537 and peg.3538 and peg.3539 and peg.3540 and peg.5003) or (peg.2008 and peg.2009 and peg.3558 and peg.3559 and peg.3560 and peg.3561 and peg.5002) or (peg.2008 and peg.2009 and peg.3558 and peg.3559 and peg.3560 and peg.3561 and peg.5003) or (peg.2008 and peg.2009 and peg.4906 and peg.5002) or (peg.2008 and peg.2009 and peg.4906 and peg.5003) or (peg.2008 and peg.2009 and peg.4907 and peg.5002) or (peg.2008 and peg.2009 and peg.4907 and peg.5003) or (peg.2008 and peg.2009 and peg.4908 and peg.5002) or (peg.2008 and peg.2009 and peg.4908 and peg.5003) or (peg.2008 and peg.2009 and peg.4909 and peg.5002) or (peg.2008 and peg.2009 and peg.4909 and peg.5003) or (peg.2008 and peg.2009 and peg.5002 and peg.5412) or (peg.2008 and peg.2009 and peg.5002 and peg.5413 and peg.5414 and peg.5415) or (peg.2008 and peg.2009 and peg.5003 and peg.5412) or (peg.2008 and peg.2009 and peg.5003 and peg.5413 and peg.5414 and peg.5415) or (peg.2008 and peg.2010 and peg.2011 and peg.3537 and peg.3538 and peg.3539 and peg.3540 and peg.4592) or (peg.2008 and peg.2010 and peg.2011 and peg.3558 and peg.3559 and peg.3560 and peg.3561 and peg.4592) or (peg.2008 and peg.2010 and peg.2011 and peg.4592 and peg.4906) or (peg.2008 and peg.2010 and peg.2011 and peg.4592 and peg.4907) or (peg.2008 and peg.2010 and peg.2011 and peg.4592 and peg.4908) or (peg.2008 and peg.2010 and peg.2011 and peg.4592 and peg.4909) or (peg.2008 and peg.2010 and peg.2011 and peg.4592 and peg.5412) or (peg.2008 and peg.2010 and peg.2011 and peg.4592 and peg.5413 and peg.5414 and peg.5415) or (peg.2008 and peg.3537 and peg.3538 and peg.3539 and peg.3540 and peg.4592 and peg.5002) or (peg.2008 and peg.3537 and peg.3538 and peg.3539 and peg.3540 and peg.4592 and peg.5003) or (peg.2008 and peg.3558 and peg.3559 and peg.3560 and peg.3561 and peg.4592 and peg.5002) or (peg.2008 and peg.3558 and peg.3559 and peg.3560 and peg.3561 and peg.4592 and peg.5003) or (peg.2008 and peg.4592 and peg.4906 and peg.5002) or (peg.2008 and peg.4592 and peg.4906 and peg.5003) or (peg.2008 and peg.4592 and peg.4907 and peg.5002) or (peg.2008 and peg.4592 and peg.4907 and peg.5003) or (peg.2008 and peg.4592 and peg.4908 and peg.5002) or (peg.2008 and peg.4592 and peg.4908 and peg.5003) or (peg.2008 and peg.4592 and peg.4909 and peg.5002) or (peg.2008 and peg.4592 and peg.4909 and peg.5003) or (peg.2008 and peg.4592 and peg.5002 and peg.5412) or (peg.2008 and peg.4592 and peg.5002 and peg.5413 and peg.5414 and peg.5415) or (peg.2008 and peg.4592 and peg.5003 and peg.5412) or (peg.2008 and peg.4592 and peg.5003 and peg.5413 and peg.5414 and peg.5415) | -
S-Adenosylmethioninamine:putrescine 3-aminopropyltransferase | Putrescine + S-Adenosylmethioninamine <=> H+ + 5-Methylthioadenosine + Spermidine | cytosol | 2.5.1.16 | GAP FILLING | -
manganese transport in via proton symport | Mn2+ [extracellular] + H+ [extracellular] => Mn2+ [cytosol] + H+ [cytosol] | several | 2.A.55.-.- | peg.604 | -
(R)-3-Hydroxybutanoate:NAD+ oxidoreductase | NAD + (R)-3-Hydroxybutanoate <=> NADH + H+ + Acetoacetate | cytosol | 1.1.1.30 | peg.5771 | -
NAD kinase (dTTP) | NAD + TTP <=> NADP + dTDP | cytosol | 2.7.1.23 | peg.2627 | -
rhamnosyltransferase I (LPS core biosynthesis) | dTDP-rhamnose + kdo-phospho-heptosyl-phospho-heptosyl-heptosyl-kdo2-lipidA <=> dTDP + inner core oligosaccharide lipid A | cytosol | - | INITIAL GAP FILLING | -
glucosyltransferase I (LPS core synthesis) | UDP-glucose + inner core oligosaccharide lipid A <=> UDP + glucosyl-inner core oligosaccharide lipid A | cytosol | 2.4.1.- | INITIAL GAP FILLING | -
galactosyltransferase I (LPS core synthesis) | UDP-glucose + glucosyl-inner core oligosaccharide lipid A <=> UDP + galactosyl-glucosyl-inner core oligosaccharide lipid A | cytosol | 2.4.1.- | INITIAL GAP FILLING | -
glucosyltransferase II (LPS core synthesis) | UDP-glucose + galactosyl-glucosyl-inner core oligosaccharide lipid A <=> UDP + glucosyl-galactosyl-glucosyl-inner core oligosaccharide lipid A | cytosol | 2.4.1.- | INITIAL GAP FILLING | -
glucosyltransferase III (LPS core synthesis) | UDP-glucose + glucosyl-galactosyl-glucosyl-inner core oligosaccharide lipid A <=> UDP + glucosyl-glucosyl-galactosyl-glucosyl-inner core oligosaccharide lipid A | cytosol | 2.4.1.- | INITIAL GAP FILLING | -
heptosyltransferase IV (LPS core synthesis) | ADP-L-glycero-D-manno-heptose + glucosyl-glucosyl-galactosyl-glucosyl-inner core oligosaccharide lipid A <=> ADP + core oligosaccharide lipid A | cytosol | 2.4.1.56 | INITIAL GAP FILLING | -
Manganese-ABC transport | H2O [cytosol] + ATP [cytosol] + Mn2+ [extracellular] => ADP [cytosol] + Phosphate [cytosol] + Mn2+ [cytosol] + H+ [cytosol] | several | 3.6.3.35, 3.A.1.15.-, 7.2.2.c | peg.4320 and peg.4321 and peg.4322 and peg.4323 | -
Superoxide:superoxide oxidoreductase | 2 O2- => O2 + H2O2 | cytosol | 1.15.1.1 | peg.2267 | -
molybdate transport via ABC system | H2O [cytosol] + ATP [cytosol] + Molybdate [extracellular] => ADP [cytosol] + Phosphate [cytosol] + H+ [cytosol] + Molybdate [cytosol] | several | 3.6.3.29, 3.A.1.8.- | peg.4221 and peg.4222 and peg.4223 | -
sulfoacetate transport via ABC system | H2O [cytosol] + ATP [cytosol] + Sulfoacetate [extracellular] => ADP [cytosol] + Phosphate [cytosol] + H+ [cytosol] + Sulfoacetate [cytosol] | several | - | peg.6116 | -
(S)-3-Hydroxyhexadecanoyl-CoA:NAD+ oxidoreductase | NAD + (S)-3-Hydroxyhexadecanoyl-CoA <=> NADH + H+ + 3-Oxopalmitoyl-CoA | cytosol | 1.1.1.35 | peg.3939 | -
(R,R)-Tartrate carboxy-lyase | H+ + Tartrate => CO2 + Glycerate | cytosol | 4.1.1.73 | peg.1016 | -
sn-Glycerol ABC transport | H2O [cytosol] + ATP [cytosol] + Glycerol-3-phosphate [extracellular] => ADP [cytosol] + Phosphate [cytosol] + H+ [cytosol] + Glycerol-3-phosphate [cytosol] | several | 3.6.3.20, 7.6.2.j | (peg.4310 and peg.4311 and peg.4312) or (peg.5037) or (peg.5038 and peg.5039) or (peg.5040) | -
ATP:nicotinamide-nucleotide adenylyltransferase | ATP + Nicotinamide ribonucleotide <=> NAD + PPi | cytosol | 2.7.7.1 | peg.4456 | -
potassium transport out via proton antiport | H+ [extracellular] + K+ [cytosol] <=> H+ [cytosol] + K+ [extracellular] | several | 2.A.37.-.- | (peg.2756) or (peg.2923) or (peg.928) | -
(S)-Hydroxyoctanoyl-CoA:NAD+ oxidoreductase | NAD + (S)-Hydroxyoctanoyl-CoA <=> NADH + H+ + 3-Oxooctanoyl-CoA | cytosol | 1.1.1.35 | peg.3939 | -
4-Nitrophenyl phosphate phosphohydrolase | H2O + 4-Nitrophenyl phosphate => Phosphate + H+ + PNP | cytosol | 3.1.3.1 | peg.2553 | -
FACOAL150(anteiso) | ATP + CoA + H+ + fa4 => PPi + AMP + fa4coa | cytosol | 6.2.1.3 | (peg.1778) or (peg.2455) | -
(S)-3-hydroxyacyl-CoA:NAD+ oxidoreductase | NAD + (3S)-3-Hydroxyadipyl-CoA <=> NADH + H+ + 3-Oxoadipyl-CoA | cytosol | 1.1.1.35 | peg.3939 | -
4-Aminobutyraldehyde:NAD+ oxidoreductase | H2O + NADP + 4-Aminobutanal <=> NADPH + 2 H+ + GABA | cytosol | 1.2.1.3 | (peg.1015) or (peg.3645) or (peg.431) | -
4-aminobutanal:NAD+ 1-oxidoreductase | H2O + NAD + 4-Aminobutanal <=> NADH + 2 H+ + GABA | cytosol | 1.2.1.3 | (peg.1015) or (peg.3562) or (peg.3645) or (peg.431) | -
4-aminobutyrate transport in via proton symport | H+ [extracellular] + GABA [extracellular] <=> H+ [cytosol] + GABA [cytosol] | several | - | BIOLOG GAP FILLING | -
(S)-3-Hydroxydodecanoyl-CoA:NAD+ oxidoreductase | NAD + (S)-3-Hydroxydodecanoyl-CoA <=> NADH + H+ + 3-Oxododecanoyl-CoA | cytosol | 1.1.1.35 | peg.3939 | -
Dipeptide transport via ABC system (cgly) | H2O [cytosol] + ATP [cytosol] + Cys-Gly [extracellular] => ADP [cytosol] + Phosphate [cytosol] + H+ [cytosol] + Cys-Gly [cytosol] | several | 3.6.3.23, 3.A.1.5.- | (peg.2025) or (peg.2026) or (peg.2027 and peg.2028) or (peg.2029) or (peg.3705 and peg.3706 and peg.3707) or (peg.5496) or (peg.5497) or (peg.5498 and peg.5499) | -
tartrate dehydrogenase | NAD + Tartrate <=> NADH + H+ + Oxaloglycolate | cytosol | 1.1.1.93 | peg.1016 | -
meso-Tartaric acid:NAD+ oxidoreductase | NAD + meso-Tartrate <=> NADH + H+ + Oxaloglycolate | cytosol | 1.1.1.93 | peg.1016 | -
FACOAL150(ISO) | ATP + CoA + H+ + fa3 => PPi + AMP + fa3coa | cytosol | 6.2.1.3 | (peg.1778) or (peg.2455) | -
rxn03931 | H2O + DKDI => H+ + DKH | cytosol | 3.7.1.- | peg.1647 | -
trans,trans-Farnesyl-diphosphate:isopentenyl-diphosphate | Isopentenyldiphosphate + Farnesyldiphosphate => PPi + Geranylgeranyl diphosphate | cytosol | 2.5.1.29 | (peg.2140) or (peg.4561) | -
Geranylgeranyl-diphosphate:geranylgeranyl-diphosphate | 2 Geranylgeranyl diphosphate => PPi + Prephytoene diphosphate | cytosol | 2.5.1.32 | peg.2835 | -
prephytoene diphosphate:geranylgeranyl-diphosphate | Prephytoene diphosphate => PPi + Phytoene | cytosol | 2.5.1.32 | peg.2835 | -
prephytoene diphosphate:geranylgeranyl-diphosphate | Prephytoene diphosphate => PPi + 15-cis-Phytoene | cytosol | 2.5.1.32 | peg.2835 | -
GGTT | Isopentenyldiphosphate + Geranylgeranyl diphosphate => PPi + pendp | cytosol | 2.5.1.81 | (peg.2140) or (peg.4561) | -
PPTT | Isopentenyldiphosphate + pendp => PPi + all-trans-Hexaprenyl diphosphate | cytosol | 2.5.1.33 | (peg.2140) or (peg.4561) | -
trans-hexaprenyltranstransferase | Isopentenyldiphosphate + all-trans-Hexaprenyl diphosphate => PPi + all-trans-Heptaprenyl diphosphate | cytosol | 2.5.1.30 | (peg.2140) or (peg.4561) | -
rxn12008 | Isopentenyldiphosphate + all-trans-Heptaprenyl diphosphate => PPi + Farnesylfarnesylgeraniol | cytosol | 2.5.1.- | (peg.2140) or (peg.4561) | -
1,4-dihydroxy-2-naphthoate octaprenyltransferase | H+ + 1-4-Dihydroxy-2-naphthoate + Farnesylfarnesylgeraniol => CO2 + PPi + 2-Demethylmenaquinol 8 | cytosol | 2.5.1.74 | INITIAL GAP FILLING | -
Potassium uptake | K+ [extracellular] <=> K+ [cytosol] | several | 1.A.1.-.- | (peg.2232) or (peg.3299) or (peg.331) or (peg.506) or (peg.5390) or (peg.860) | -
ethanesulfonate transport via ABC system | H2O [cytosol] + ATP [cytosol] + ethanesulfonate [extracellular] => ADP [cytosol] + Phosphate [cytosol] + H+ [cytosol] + ethanesulfonate [cytosol] | several | - | peg.6116 | -
Carbonic acid hydro-lyase | H+ + H2CO3 <=> H2O + CO2 | cytosol | 4.2.1.1 | peg.4612 | -
5'-nucleotidase (dUMP) | H2O + dUMP => Phosphate + H+ + Deoxyuridine | cytosol | 3.1.3.5 | (peg.2827) or (peg.4096) | -
Dipeptide transport via ABC system (ala-glu) | H2O [cytosol] + ATP [cytosol] + ala-L-glu-L [extracellular] => ADP [cytosol] + Phosphate [cytosol] + H+ [cytosol] + ala-L-glu-L [cytosol] | several | 3.A.1.5.- | (peg.2025) or (peg.2026) or (peg.2027 and peg.2028) or (peg.2029) or (peg.3705 and peg.3706 and peg.3707) or (peg.5496) or (peg.5497) or (peg.5498 and peg.5499) | -
Dipeptide transport via ABC system (gly-gln) | H2O [cytosol] + ATP [cytosol] + Gly-Gln [extracellular] => ADP [cytosol] + Phosphate [cytosol] + H+ [cytosol] + Gly-Gln [cytosol] | several | 3.6.3.23, 3.A.1.5.- | (peg.2025) or (peg.2026) or (peg.2027 and peg.2028) or (peg.2029) or (peg.3705 and peg.3706 and peg.3707) or (peg.5496) or (peg.5497) or (peg.5498 and peg.5499) | -
L-Methionine ABC transport | H2O [cytosol] + ATP [cytosol] + L-Methionine [extracellular] => ADP [cytosol] + Phosphate [cytosol] + L-Methionine [cytosol] + H+ [cytosol] | several | 3.6.3.22 | peg.4182 and peg.4183 and peg.4184 | -
ATP:L-rhamnulose 1-phosphotransferase | ATP + L-Lyxulose <=> ADP + L-Xylulose 1-phosphate | cytosol | 2.7.1.5 | peg.1929 | -
Dipeptide transport via ABC system (gly-asn) | H2O [cytosol] + ATP [cytosol] + gly-asn-L [extracellular] => ADP [cytosol] + Phosphate [cytosol] + H+ [cytosol] + gly-asn-L [cytosol] | several | 3.A.1.5.- | (peg.2025) or (peg.2026) or (peg.2027 and peg.2028) or (peg.2029) or (peg.3705 and peg.3706 and peg.3707) or (peg.5496) or (peg.5497) or (peg.5498 and peg.5499) | -
(S)-Hydroxydecanoyl-CoA:NAD+ oxidoreductase | NAD + (S)-Hydroxydecanoyl-CoA <=> NADH + H+ + 3-Oxodecanoyl-CoA | cytosol | 1.1.1.35 | peg.3939 | -
Phenylacetaldehyde:NAD+ oxidoreductase | H2O + NAD + alpha-Tolualdehyde <=> NADH + H+ + PACT | cytosol | 1.2.1.5 | peg.774 | -
FACOAL170(anteiso) | ATP + CoA + H+ + fa12 => PPi + AMP + fa12coa | cytosol | 6.2.1.3 | (peg.1778) or (peg.2455) | -
cadmium transport out via ABC system | H2O [cytosol] + ATP [cytosol] + Cd2+ [cytosol] => ADP [cytosol] + Phosphate [cytosol] + H+ [cytosol] + Cd2+ [extracellular] | several | 3.6.3.3, 3.6.3.46, 3.A.3.-.- | (peg.1418) or (peg.548) or (peg.5653) or (peg.589) | -